Teichoic acid biosynthesis in an organism or community that the file does not name
Subsystem of model_acidophilus_test (BioSystemsUM/biomeneco), a genome-scale metabolic model of an organism or community that the file does not name. It holds 3 reactions.

- Choline + ATP <-> ADP + Choline phosphate in the inside. ATP + Choline <=> ADP + Choline phosphate (EC 2.7.1.32), no gene assigned. KEGG R01021.
- Choline phosphate + CTP <-> Diphosphate + CDP-choline in the inside. CTP + Choline phosphate <=> Diphosphate + CDP-choline (EC 2.7.7.15), no gene assigned. KEGG R01890.
- H2O + di-trans,poly-cis-Undecaprenyl diphosphate <-> di-trans,poly-cis-Undecaprenyl phosphate + Orthophosphate in the inside. di-trans,poly-cis-Undecaprenyl diphosphate + H2O <=> di-trans,poly-cis-Undecaprenyl phosphate + Orthophosphate (EC 3.6.1.27), no gene assigned. KEGG R05627.